One subsystem of Lactobacillus plantarum WCFS1 (ModelSEED/ProjectNotebooks), a genome-scale metabolic model of Lactiplantibacillus plantarum WCFS1: 5 reactions and 4 genes.
The model file names no subsystems; reactions are grouped by the subsystem or pathway that their identifiers have in BiGG, VMH, KEGG or MetaCyc, so a group may be only a fragment of its pathway.

- GTP + 3 H2O → Formate + H+ + 2,5-Diamino-6-(5'-phosphoribosylamino)-4-pyrimidineone + PPi in the cytosol. GTP 7,8-8,9-dihydrolase (pyrophosphate-forming) (EC 3.5.4.25), encoded by peg_1185.
- ATP + Riboflavin ⇌ FMN + ADP in the cytosol. ATP:riboflavin 5'-phosphotransferase (EC 2.7.1.26), encoded by peg_1690 or peg_719.
- ATP + FMN → PPi + FAD in the cytosol. ATP:FMN adenylyltransferase (EC 2.7.7.2), encoded by peg_1690 or peg_719.
- D-Ribulose5-phosphate → Formate + 3-4-dihydroxy-2-butanone4-phosphate + H+ in the cytosol. 3,4-Dihydroxy-2-butanone 4-phosphate synthase (EC 4.1.99.12), encoded by peg_1185.
- 4--1-D-Ribitylamino-5-aminouracil + 3-4-dihydroxy-2-butanone4-phosphate ⇌ 6-7-Dimethyl-8--1-D-ribityllumazine + Phosphate + H+ + 2 H2O in the cytosol. 6,7-Dimethyl-8-(1-D-ribityl)lumazine:6,7-dimethyl-8-(1-D-ribityl) (EC 2.5.1.78), encoded by peg_1186.

Genes: peg_1185, peg_1690, peg_719, peg_1186

Subsystem: Riboflavin metabolism